A KEGG organism pathway
Organism: Vibrio metoecus (Prokaryotes > Bacteria > other Gammaproteobacteria > Vibrio)
Genes are placed on KEGG's reference pathway by orthology. The organism may not use every step.

Reaction sequence 1
1. Acetyl-[acyl-carrier protein] + Malonyl-[acyl-carrier protein] => Acetoacetyl-[acp]. Acetyl-[acyl-carrier protein] + Malonyl-[acyl-carrier protein] <=> Acetoacetyl-[acp] + CO2 + Acyl-carrier protein (R04355, EC 2.3.1.179, 2.3.1.41). Catalysed by 3-oxoacyl-[acyl-carrier-protein] synthase I: fabB (QYQ96_03900), QYQ96_13325; 3-oxoacyl-[acyl-carrier-protein] synthase II: fabF (QYQ96_04335), QYQ96_13310.
2. Acetoacetyl-[acp] => (3R)-3-Hydroxybutanoyl-[acyl-carrier protein]. (3R)-3-Hydroxybutanoyl-[acyl-carrier protein] + NADP+ <=> Acetoacetyl-[acp] + NADPH + H+ (R04533, EC 1.1.1.100). Catalysed by 3-oxoacyl-[acyl-carrier protein] reductase: fabG (QYQ96_04325), QYQ96_13315.
3. (3R)-3-Hydroxybutanoyl-[acyl-carrier protein] => But-2-enoyl-[acyl-carrier protein]. (3R)-3-Hydroxybutanoyl-[acyl-carrier protein] <=> But-2-enoyl-[acyl-carrier protein] + H2O (R04428, EC 4.2.1.59). Catalysed by 3-hydroxyacyl-[acyl-carrier protein] dehydratase / trans-2-decenoyl-[acyl-carrier protein] isomerase: fabA (QYQ96_06740); 3-hydroxyacyl-[acyl-carrier-protein] dehydratase: fabZ (QYQ96_03145).
4. But-2-enoyl-[acyl-carrier protein] => Butyryl-[acp]. Butyryl-[acp] + NAD+ <=> But-2-enoyl-[acyl-carrier protein] + NADH + H+ (R04429, EC 1.3.1.9). Catalysed by enoyl-[acyl-carrier protein] reductase / trans-2-enoyl-CoA reductase (NAD+): QYQ96_05540, QYQ96_13470.
5. Butyryl-[acp] + Malonyl-[acyl-carrier protein] => 3-Oxohexanoyl-[acp]. Butyryl-[acp] + Malonyl-[acyl-carrier protein] <=> 3-Oxohexanoyl-[acp] + CO2 + Acyl-carrier protein (R04952, EC 2.3.1.179, 2.3.1.41). Catalysed by 3-oxoacyl-[acyl-carrier-protein] synthase I: fabB, QYQ96_13325; 3-oxoacyl-[acyl-carrier-protein] synthase II: fabF, QYQ96_13310.
6. 3-Oxohexanoyl-[acp] => (3R)-3-Hydroxyhexanoyl-[acyl-carrier protein]. (3R)-3-Hydroxyhexanoyl-[acyl-carrier protein] + NADP+ <=> 3-Oxohexanoyl-[acp] + NADPH + H+ (R04953, EC 1.1.1.100). Catalysed by 3-oxoacyl-[acyl-carrier protein] reductase: fabG, QYQ96_13315.
7. (3R)-3-Hydroxyhexanoyl-[acyl-carrier protein] => trans-Hex-2-enoyl-[acp]. (3R)-3-Hydroxyhexanoyl-[acyl-carrier protein] <=> trans-Hex-2-enoyl-[acp] + H2O (R04954, EC 4.2.1.59). Catalysed by 3-hydroxyacyl-[acyl-carrier protein] dehydratase / trans-2-decenoyl-[acyl-carrier protein] isomerase: fabA; 3-hydroxyacyl-[acyl-carrier-protein] dehydratase: fabZ.
8. trans-Hex-2-enoyl-[acp] => Hexanoyl-[acp]. Hexanoyl-[acp] + NAD+ <=> trans-Hex-2-enoyl-[acp] + NADH + H+ (R04955, EC 1.3.1.9). Catalysed by enoyl-[acyl-carrier protein] reductase / trans-2-enoyl-CoA reductase (NAD+): QYQ96_05540, QYQ96_13470.
9. Hexanoyl-[acp] + Malonyl-[acyl-carrier protein] => 3-Oxooctanoyl-[acp]. Hexanoyl-[acp] + Malonyl-[acyl-carrier protein] <=> 3-Oxooctanoyl-[acp] + CO2 + Acyl-carrier protein (R04957, EC 2.3.1.179, 2.3.1.41). Catalysed by 3-oxoacyl-[acyl-carrier-protein] synthase I: fabB, QYQ96_13325; 3-oxoacyl-[acyl-carrier-protein] synthase II: fabF, QYQ96_13310.
10. 3-Oxooctanoyl-[acp] => (3R)-3-Hydroxyoctanoyl-[acyl-carrier protein]. (3R)-3-Hydroxyoctanoyl-[acyl-carrier protein] + NADP+ <=> 3-Oxooctanoyl-[acp] + NADPH + H+ (R04536, EC 1.1.1.100). Catalysed by 3-oxoacyl-[acyl-carrier protein] reductase: fabG, QYQ96_13315.
11. (3R)-3-Hydroxyoctanoyl-[acyl-carrier protein] => trans-Oct-2-enoyl-[acp]. (3R)-3-Hydroxyoctanoyl-[acyl-carrier protein] <=> trans-Oct-2-enoyl-[acp] + H2O (R04537, EC 4.2.1.59). Catalysed by 3-hydroxyacyl-[acyl-carrier protein] dehydratase / trans-2-decenoyl-[acyl-carrier protein] isomerase: fabA; 3-hydroxyacyl-[acyl-carrier-protein] dehydratase: fabZ.
12. trans-Oct-2-enoyl-[acp] => Octanoyl-[acp]. Octanoyl-[acp] + NAD+ <=> trans-Oct-2-enoyl-[acp] + NADH + H+ (R04958, EC 1.3.1.9). Catalysed by enoyl-[acyl-carrier protein] reductase / trans-2-enoyl-CoA reductase (NAD+): QYQ96_05540, QYQ96_13470.
13. Octanoyl-[acp] + Malonyl-[acyl-carrier protein] => 3-Oxodecanoyl-[acp]. Octanoyl-[acp] + Malonyl-[acyl-carrier protein] <=> 3-Oxodecanoyl-[acp] + CO2 + Acyl-carrier protein (R04960, EC 2.3.1.179, 2.3.1.41). Catalysed by 3-oxoacyl-[acyl-carrier-protein] synthase I: fabB, QYQ96_13325; 3-oxoacyl-[acyl-carrier-protein] synthase II: fabF, QYQ96_13310.
14. 3-Oxodecanoyl-[acp] => (3R)-3-Hydroxydecanoyl-[acyl-carrier protein]. (3R)-3-Hydroxydecanoyl-[acyl-carrier protein] + NADP+ <=> 3-Oxodecanoyl-[acp] + NADPH (R04534, EC 1.1.1.100). Catalysed by 3-oxoacyl-[acyl-carrier protein] reductase: fabG, QYQ96_13315.
15. (3R)-3-Hydroxydecanoyl-[acyl-carrier protein] => trans-Dec-2-enoyl-[acp]. (3R)-3-Hydroxydecanoyl-[acyl-carrier protein] <=> trans-Dec-2-enoyl-[acp] + H2O (R04535, EC 4.2.1.59). Catalysed by 3-hydroxyacyl-[acyl-carrier protein] dehydratase / trans-2-decenoyl-[acyl-carrier protein] isomerase: fabA; 3-hydroxyacyl-[acyl-carrier-protein] dehydratase: fabZ.
16. trans-Dec-2-enoyl-[acp] => Decanoyl-[acp]. Decanoyl-[acp] + NAD+ <=> trans-Dec-2-enoyl-[acp] + NADH + H+ (R04961, EC 1.3.1.9). Catalysed by enoyl-[acyl-carrier protein] reductase / trans-2-enoyl-CoA reductase (NAD+): QYQ96_05540, QYQ96_13470.
17. Decanoyl-[acp] + Malonyl-[acyl-carrier protein] => 3-Oxododecanoyl-[acp]. Decanoyl-[acp] + Malonyl-[acyl-carrier protein] <=> 3-Oxododecanoyl-[acp] + CO2 + Acyl-carrier protein (R04963, EC 2.3.1.179, 2.3.1.41). Catalysed by 3-oxoacyl-[acyl-carrier-protein] synthase I: fabB, QYQ96_13325; 3-oxoacyl-[acyl-carrier-protein] synthase II: fabF, QYQ96_13310.
18. 3-Oxododecanoyl-[acp] => (3R)-3-Hydroxydodecanoyl-[acyl-carrier protein]. (3R)-3-Hydroxydodecanoyl-[acyl-carrier protein] + NADP+ <=> 3-Oxododecanoyl-[acp] + NADPH + H+ (R04964, EC 1.1.1.100). Catalysed by 3-oxoacyl-[acyl-carrier protein] reductase: fabG, QYQ96_13315.
19. (3R)-3-Hydroxydodecanoyl-[acyl-carrier protein] => trans-Dodec-2-enoyl-[acp]. (3R)-3-Hydroxydodecanoyl-[acyl-carrier protein] <=> trans-Dodec-2-enoyl-[acp] + H2O (R04965, EC 4.2.1.59). Catalysed by 3-hydroxyacyl-[acyl-carrier protein] dehydratase / trans-2-decenoyl-[acyl-carrier protein] isomerase: fabA; 3-hydroxyacyl-[acyl-carrier-protein] dehydratase: fabZ.
20. trans-Dodec-2-enoyl-[acp] => Dodecanoyl-[acyl-carrier protein]. Dodecanoyl-[acyl-carrier protein] + NAD+ <=> trans-Dodec-2-enoyl-[acp] + NADH + H+ (R04724, EC 1.3.1.9). Catalysed by enoyl-[acyl-carrier protein] reductase / trans-2-enoyl-CoA reductase (NAD+): QYQ96_05540, QYQ96_13470.
21. Dodecanoyl-[acyl-carrier protein] + Malonyl-[acyl-carrier protein] => 3-Oxotetradecanoyl-[acp]. Dodecanoyl-[acyl-carrier protein] + Malonyl-[acyl-carrier protein] <=> 3-Oxotetradecanoyl-[acp] + CO2 + Acyl-carrier protein (R04726, EC 2.3.1.179, 2.3.1.41). Catalysed by 3-oxoacyl-[acyl-carrier-protein] synthase I: fabB, QYQ96_13325; 3-oxoacyl-[acyl-carrier-protein] synthase II: fabF, QYQ96_13310.
22. 3-Oxotetradecanoyl-[acp] => (3R)-3-Hydroxytetradecanoyl-[acyl-carrier protein]. (3R)-3-Hydroxytetradecanoyl-[acyl-carrier protein] + NADP+ <=> 3-Oxotetradecanoyl-[acp] + NADPH + H+ (R04566, EC 1.1.1.100). Catalysed by 3-oxoacyl-[acyl-carrier protein] reductase: fabG, QYQ96_13315.
23. (3R)-3-Hydroxytetradecanoyl-[acyl-carrier protein] => trans-Tetradec-2-enoyl-[acp]. (3R)-3-Hydroxytetradecanoyl-[acyl-carrier protein] <=> trans-Tetradec-2-enoyl-[acp] + H2O (R04568, EC 4.2.1.59). Catalysed by 3-hydroxyacyl-[acyl-carrier protein] dehydratase / trans-2-decenoyl-[acyl-carrier protein] isomerase: fabA; 3-hydroxyacyl-[acyl-carrier-protein] dehydratase: fabZ.
24. trans-Tetradec-2-enoyl-[acp] => Tetradecanoyl-[acp]. Tetradecanoyl-[acp] + NAD+ <=> trans-Tetradec-2-enoyl-[acp] + NADH + H+ (R04966, EC 1.3.1.9). Catalysed by enoyl-[acyl-carrier protein] reductase / trans-2-enoyl-CoA reductase (NAD+): QYQ96_05540, QYQ96_13470.
25. Tetradecanoyl-[acp] + Malonyl-[acyl-carrier protein] => 3-Oxohexadecanoyl-[acp]. Tetradecanoyl-[acp] + Malonyl-[acyl-carrier protein] <=> 3-Oxohexadecanoyl-[acp] + CO2 + Acyl-carrier protein (R04968, EC 2.3.1.179, 2.3.1.41). Catalysed by 3-oxoacyl-[acyl-carrier-protein] synthase I: fabB, QYQ96_13325; 3-oxoacyl-[acyl-carrier-protein] synthase II: fabF, QYQ96_13310.
26. 3-Oxohexadecanoyl-[acp] => (3R)-3-Hydroxypalmitoyl-[acyl-carrier protein]. (3R)-3-Hydroxypalmitoyl-[acyl-carrier protein] + NADP+ <=> 3-Oxohexadecanoyl-[acp] + NADPH + H+ (R04543, EC 1.1.1.100). Catalysed by 3-oxoacyl-[acyl-carrier protein] reductase: fabG, QYQ96_13315.
27. (3R)-3-Hydroxypalmitoyl-[acyl-carrier protein] => trans-Hexadec-2-enoyl-[acp]. (3R)-3-Hydroxypalmitoyl-[acyl-carrier protein] <=> trans-Hexadec-2-enoyl-[acp] + H2O (R04544, EC 4.2.1.59). Catalysed by 3-hydroxyacyl-[acyl-carrier protein] dehydratase / trans-2-decenoyl-[acyl-carrier protein] isomerase: fabA; 3-hydroxyacyl-[acyl-carrier-protein] dehydratase: fabZ.
28. trans-Hexadec-2-enoyl-[acp] => Hexadecanoyl-[acp]. Hexadecanoyl-[acp] + NAD+ <=> trans-Hexadec-2-enoyl-[acp] + NADH + H+ (R04969, EC 1.3.1.9). Catalysed by enoyl-[acyl-carrier protein] reductase / trans-2-enoyl-CoA reductase (NAD+): QYQ96_05540, QYQ96_13470.

Reaction sequence 2 (genes listed for only part of it)
1. Palmitoyl-CoA => trans-Hexadec-2-enoyl-CoA. Palmitoyl-CoA + FAD <=> trans-Hexadec-2-enoyl-CoA + FADH2 (R01279, EC 1.3.99.-). Catalysed by acyl-CoA dehydrogenase: fadE (QYQ96_03225), QYQ96_05535.
2. trans-Hexadec-2-enoyl-CoA <=> (S)-3-Hydroxyhexadecanoyl-CoA. (S)-3-Hydroxyhexadecanoyl-CoA <=> trans-Hexadec-2-enoyl-CoA + H2O (R04738, EC 4.2.1.17). Catalysed by 3-hydroxyacyl-CoA dehydrogenase / enoyl-CoA hydratase / 3-hydroxybutyryl-CoA epimerase: fadJ (QYQ96_08805); 3-hydroxyacyl-CoA dehydrogenase / enoyl-CoA hydratase / 3-hydroxybutyryl-CoA epimerase / enoyl-CoA isomerase: fadB (QYQ96_13060).
3. (S)-3-Hydroxyhexadecanoyl-CoA <=> 3-Oxopalmitoyl-CoA. (S)-3-Hydroxyhexadecanoyl-CoA + NAD+ <=> 3-Oxopalmitoyl-CoA + NADH + H+ (R04737, EC 1.1.1.35). Catalysed by 3-hydroxyacyl-CoA dehydrogenase / enoyl-CoA hydratase / 3-hydroxybutyryl-CoA epimerase: fadJ; 3-hydroxyacyl-CoA dehydrogenase / enoyl-CoA hydratase / 3-hydroxybutyryl-CoA epimerase / enoyl-CoA isomerase: fadB.
4. 3-Oxopalmitoyl-CoA <=> Tetradecanoyl-CoA + Acetyl-CoA. Tetradecanoyl-CoA + Acetyl-CoA <=> CoA + 3-Oxopalmitoyl-CoA (R03991, EC 2.3.1.16). Catalysed by acetyl-CoA acyltransferase: fadI (QYQ96_08810), fadA (QYQ96_13065).
5. Tetradecanoyl-CoA => trans-Tetradec-2-enoyl-CoA. Tetradecanoyl-CoA + FAD <=> trans-Tetradec-2-enoyl-CoA + FADH2 (R03990, EC 1.3.99.-). Catalysed by acyl-CoA dehydrogenase: fadE, QYQ96_05535.
6. trans-Tetradec-2-enoyl-CoA <=> (S)-3-Hydroxytetradecanoyl-CoA. (S)-3-Hydroxytetradecanoyl-CoA <=> trans-Tetradec-2-enoyl-CoA + H2O (R04740, EC 4.2.1.17). Catalysed by 3-hydroxyacyl-CoA dehydrogenase / enoyl-CoA hydratase / 3-hydroxybutyryl-CoA epimerase: fadJ; 3-hydroxyacyl-CoA dehydrogenase / enoyl-CoA hydratase / 3-hydroxybutyryl-CoA epimerase / enoyl-CoA isomerase: fadB.
7. (S)-3-Hydroxytetradecanoyl-CoA <=> 3-Oxotetradecanoyl-CoA. (S)-3-Hydroxytetradecanoyl-CoA + NAD+ <=> 3-Oxotetradecanoyl-CoA + NADH (R04739, EC 1.1.1.35). Catalysed by 3-hydroxyacyl-CoA dehydrogenase / enoyl-CoA hydratase / 3-hydroxybutyryl-CoA epimerase: fadJ; 3-hydroxyacyl-CoA dehydrogenase / enoyl-CoA hydratase / 3-hydroxybutyryl-CoA epimerase / enoyl-CoA isomerase: fadB.
8. 3-Oxotetradecanoyl-CoA <=> Lauroyl-CoA + Acetyl-CoA. Lauroyl-CoA + Acetyl-CoA <=> CoA + 3-Oxotetradecanoyl-CoA (R03858, EC 2.3.1.16). Catalysed by acetyl-CoA acyltransferase: fadI, fadA.
9. Lauroyl-CoA => 2-trans-Dodecenoyl-CoA. Lauroyl-CoA + FAD <=> 2-trans-Dodecenoyl-CoA + FADH2 (R03857, EC 1.3.99.-). Catalysed by acyl-CoA dehydrogenase: fadE, QYQ96_05535.
10. 2-trans-Dodecenoyl-CoA <=> (S)-3-Hydroxydodecanoyl-CoA. (S)-3-Hydroxydodecanoyl-CoA <=> 2-trans-Dodecenoyl-CoA + H2O (R04170, EC 4.2.1.17). Catalysed by 3-hydroxyacyl-CoA dehydrogenase / enoyl-CoA hydratase / 3-hydroxybutyryl-CoA epimerase: fadJ; 3-hydroxyacyl-CoA dehydrogenase / enoyl-CoA hydratase / 3-hydroxybutyryl-CoA epimerase / enoyl-CoA isomerase: fadB.
11. (S)-3-Hydroxydodecanoyl-CoA <=> 3-Oxododecanoyl-CoA. (S)-3-Hydroxydodecanoyl-CoA + NAD+ <=> 3-Oxododecanoyl-CoA + NADH + H+ (R04741, EC 1.1.1.35). Catalysed by 3-hydroxyacyl-CoA dehydrogenase / enoyl-CoA hydratase / 3-hydroxybutyryl-CoA epimerase: fadJ; 3-hydroxyacyl-CoA dehydrogenase / enoyl-CoA hydratase / 3-hydroxybutyryl-CoA epimerase / enoyl-CoA isomerase: fadB.
12. 3-Oxododecanoyl-CoA <=> Decanoyl-CoA + Acetyl-CoA. Decanoyl-CoA + Acetyl-CoA <=> CoA + 3-Oxododecanoyl-CoA (R04742, EC 2.3.1.16). Catalysed by acetyl-CoA acyltransferase: fadI, fadA.
13. Decanoyl-CoA => trans-Dec-2-enoyl-CoA. Decanoyl-CoA + FAD <=> trans-Dec-2-enoyl-CoA + FADH2 (R04754, EC 1.3.99.-). Catalysed by acyl-CoA dehydrogenase: fadE, QYQ96_05535.
14. trans-Dec-2-enoyl-CoA <=> (S)-Hydroxydecanoyl-CoA. (S)-Hydroxydecanoyl-CoA <=> trans-Dec-2-enoyl-CoA + H2O (R04744, EC 4.2.1.17). Catalysed by 3-hydroxyacyl-CoA dehydrogenase / enoyl-CoA hydratase / 3-hydroxybutyryl-CoA epimerase: fadJ; 3-hydroxyacyl-CoA dehydrogenase / enoyl-CoA hydratase / 3-hydroxybutyryl-CoA epimerase / enoyl-CoA isomerase: fadB.
15. (S)-Hydroxydecanoyl-CoA <=> 3-Oxodecanoyl-CoA. Reaction R04743. No gene is listed for this step.
16. 3-Oxodecanoyl-CoA <=> Octanoyl-CoA + Acetyl-CoA. Octanoyl-CoA + Acetyl-CoA <=> CoA + 3-Oxodecanoyl-CoA (R03778, EC 2.3.1.16). Catalysed by acetyl-CoA acyltransferase: fadI, fadA.
17. Octanoyl-CoA => trans-Oct-2-enoyl-CoA. Octanoyl-CoA + FAD <=> trans-Oct-2-enoyl-CoA + FADH2 (R03777, EC 1.3.99.-). Catalysed by acyl-CoA dehydrogenase: fadE, QYQ96_05535.
18. trans-Oct-2-enoyl-CoA <=> (S)-3-Hydroxyoctanoyl-CoA. (S)-3-Hydroxyoctanoyl-CoA <=> trans-Oct-2-enoyl-CoA + H2O (R04746, EC 4.2.1.17). Catalysed by 3-hydroxyacyl-CoA dehydrogenase / enoyl-CoA hydratase / 3-hydroxybutyryl-CoA epimerase: fadJ; 3-hydroxyacyl-CoA dehydrogenase / enoyl-CoA hydratase / 3-hydroxybutyryl-CoA epimerase / enoyl-CoA isomerase: fadB.
19. (S)-3-Hydroxyoctanoyl-CoA <=> 3-Oxooctanoyl-CoA. (S)-3-Hydroxyoctanoyl-CoA + NAD+ <=> 3-Oxooctanoyl-CoA + NADH + H+ (R04745, EC 1.1.1.35). Catalysed by 3-hydroxyacyl-CoA dehydrogenase / enoyl-CoA hydratase / 3-hydroxybutyryl-CoA epimerase: fadJ; 3-hydroxyacyl-CoA dehydrogenase / enoyl-CoA hydratase / 3-hydroxybutyryl-CoA epimerase / enoyl-CoA isomerase: fadB.
20. 3-Oxooctanoyl-CoA <=> Hexanoyl-CoA + Acetyl-CoA. Hexanoyl-CoA + Acetyl-CoA <=> CoA + 3-Oxooctanoyl-CoA (R04747, EC 2.3.1.16). Catalysed by acetyl-CoA acyltransferase: fadI, fadA.
21. Hexanoyl-CoA => trans-Hex-2-enoyl-CoA. Hexanoyl-CoA + FAD <=> trans-Hex-2-enoyl-CoA + FADH2 (R04751, EC 1.3.99.-). Catalysed by acyl-CoA dehydrogenase: fadE, QYQ96_05535.
22. trans-Hex-2-enoyl-CoA <=> (S)-Hydroxyhexanoyl-CoA. (S)-Hydroxyhexanoyl-CoA <=> trans-Hex-2-enoyl-CoA + H2O (R04749, EC 4.2.1.17). Catalysed by 3-hydroxyacyl-CoA dehydrogenase / enoyl-CoA hydratase / 3-hydroxybutyryl-CoA epimerase: fadJ; 3-hydroxyacyl-CoA dehydrogenase / enoyl-CoA hydratase / 3-hydroxybutyryl-CoA epimerase / enoyl-CoA isomerase: fadB.
23. (S)-Hydroxyhexanoyl-CoA <=> 3-Oxohexanoyl-CoA. (S)-Hydroxyhexanoyl-CoA + NAD+ <=> 3-Oxohexanoyl-CoA + NADH + H+ (R04748, EC 1.1.1.35). Catalysed by 3-hydroxyacyl-CoA dehydrogenase / enoyl-CoA hydratase / 3-hydroxybutyryl-CoA epimerase: fadJ; 3-hydroxyacyl-CoA dehydrogenase / enoyl-CoA hydratase / 3-hydroxybutyryl-CoA epimerase / enoyl-CoA isomerase: fadB.
24. 3-Oxohexanoyl-CoA <=> Butanoyl-CoA + Acetyl-CoA. Acetyl-CoA + Butanoyl-CoA <=> CoA + 3-Oxohexanoyl-CoA (R01177, EC 2.3.1.16, 2.3.1.9). Catalysed by acetyl-CoA C-acetyltransferase: QYQ96_13860; acetyl-CoA acyltransferase: fadI, fadA.
25. Butanoyl-CoA <=> Crotonoyl-CoA. Butanoyl-CoA + FAD <=> FADH2 + Crotonoyl-CoA (R01175, EC 1.3.99.-). Catalysed by acyl-CoA dehydrogenase: fadE, QYQ96_05535.
26. Crotonoyl-CoA <=> (S)-3-Hydroxybutanoyl-CoA. (S)-3-Hydroxybutanoyl-CoA <=> Crotonoyl-CoA + H2O (R03026, EC 4.2.1.17). Catalysed by 3-hydroxyacyl-CoA dehydrogenase / enoyl-CoA hydratase / 3-hydroxybutyryl-CoA epimerase: fadJ; 3-hydroxyacyl-CoA dehydrogenase / enoyl-CoA hydratase / 3-hydroxybutyryl-CoA epimerase / enoyl-CoA isomerase: fadB.
27. (S)-3-Hydroxybutanoyl-CoA <=> Acetoacetyl-CoA. (S)-3-Hydroxybutanoyl-CoA + NAD+ <=> Acetoacetyl-CoA + NADH + H+ (R01975, EC 1.1.1.35). Catalysed by 3-hydroxyacyl-CoA dehydrogenase / enoyl-CoA hydratase / 3-hydroxybutyryl-CoA epimerase: fadJ; 3-hydroxyacyl-CoA dehydrogenase / enoyl-CoA hydratase / 3-hydroxybutyryl-CoA epimerase / enoyl-CoA isomerase: fadB.
28. Acetoacetyl-CoA <=> Acetyl-CoA. 2 Acetyl-CoA <=> CoA + Acetoacetyl-CoA (R00238, EC 2.3.1.16, 2.3.1.9). Catalysed by acetyl-CoA C-acetyltransferase: QYQ96_13860; acetyl-CoA acyltransferase: fadI, fadA.

Reaction sequence 3 (genes listed for only part of it)
1. Acetyl-CoA => Malonyl-CoA. ATP + Acetyl-CoA + HCO3- <=> ADP + Orthophosphate + Malonyl-CoA (R00742, EC 6.4.1.2). Catalysed by acetyl-CoA carboxylase, biotin carboxylase subunit: accC (QYQ96_12425); acetyl-CoA carboxylase carboxyl transferase subunit alpha: accA (QYQ96_03170); acetyl-CoA carboxylase carboxyl transferase subunit beta: accD (QYQ96_09015); acetyl-CoA carboxylase biotin carboxyl carrier protein: accB (QYQ96_12420).
2. Malonyl-CoA => Malonyl-[acyl-carrier protein]. Malonyl-CoA + Acyl-carrier protein <=> CoA + Malonyl-[acyl-carrier protein] (R01626, EC 2.3.1.39). Catalysed by [acyl-carrier-protein] S-malonyltransferase: fabD (QYQ96_04320).
3. From the substrate of step 1: Acetyl-CoA => Acetyl-[acyl-carrier protein]. Reaction R01624. No gene is listed for this step.
4. Acetyl-[acyl-carrier protein] + Malonyl-[acyl-carrier protein] => Acetoacetyl-[acp]. Reaction R04355 (fabB, QYQ96_13325, fabF, QYQ96_13310), as in step 1 of reaction sequence 1.
  Alternative to steps 3-4: Acetyl-CoA + Malonyl-[acyl-carrier protein] => Acetoacetyl-[acp]. Acetyl-CoA + Malonyl-[acyl-carrier protein] <=> Acetoacetyl-[acp] + CoA + CO2 (R10707, EC 2.3.1.180). Catalysed by 3-oxoacyl-[acyl-carrier-protein] synthase III: QYQ96_04315, QYQ96_13630.

Further reactions
  Hexadecanoic acid => Palmitoyl-CoA. ATP + Hexadecanoic acid + CoA <=> AMP + Palmitoyl-CoA + Diphosphate (R01280, EC 6.2.1.3). Catalysed by long-chain-fatty-acid---CoA ligase: QYQ96_02070, QYQ96_02740, fadD (QYQ96_04525).
  Hexadecanoyl-[acp] => 3-Oxostearoyl-[acp]. Hexadecanoyl-[acp] + Malonyl-[acyl-carrier protein] <=> 3-Oxostearoyl-[acp] + Acyl-carrier protein + CO2 (R07762, EC 2.3.1.179, 2.3.1.41). Catalysed by 3-oxoacyl-[acyl-carrier-protein] synthase I: fabB, QYQ96_13325; 3-oxoacyl-[acyl-carrier-protein] synthase II: fabF, QYQ96_13310.
  3-Oxostearoyl-[acp] => (3R)-3-Hydroxyoctadecanoyl-[acyl-carrier protein]. 3-Oxostearoyl-[acp] + NADPH + H+ <=> (3R)-3-Hydroxyoctadecanoyl-[acyl-carrier protein] + NADP+ (R07763, EC 1.1.1.100). Catalysed by 3-oxoacyl-[acyl-carrier protein] reductase: fabG, QYQ96_13315.
  (3R)-3-Hydroxyoctadecanoyl-[acyl-carrier protein] => (2E)-Octadecenoyl-[acp]. (3R)-3-Hydroxyoctadecanoyl-[acyl-carrier protein] <=> (2E)-Octadecenoyl-[acp] + H2O (R07764, EC 2.3.1.-, 4.2.1.-). Catalysed by 3-hydroxyacyl-[acyl-carrier-protein] dehydratase: fabZ.

This pathway is Fatty acid metabolism - Vibrio metoecus.
KEGG pathway vmt01212
Class: Pathway map

Modules complete in this genome
  beta-Oxidation, acyl-CoA synthesis (M00086)
  Fatty acid biosynthesis, initiation (M00082)
  Fatty acid biosynthesis, elongation (M00083)
  beta-Oxidation (M00087)

Related pathways
  Citrate cycle (TCA cycle)
